# Flagellar assembly - Escherichia coli O18:K1:H7 UTI89 (UPEC)
KEGG pathway eci02040
Organism: Escherichia coli O18:K1:H7 UTI89 (UPEC) (Prokaryotes > Bacteria > Enterobacteria > Escherichia)
Projected from a reference pathway through KEGG orthologs, so not all of it need apply to this organism.
Class: Cellular Processes > Cell motility

[Genes]
  fliE (UTI89_C2137): flagellar biosynthesis; basal-body component, possibly at (MS-ring)-rod junction [K02408]
  fliF (UTI89_C2138): flagellar M-ring protein [K02409]
  fliG (UTI89_C2139): flagellar motor switch protein FliG [K02410]
  fliH (UTI89_C2140): flagellar assembly protein FliH [K02411]
  fliI (UTI89_C2141): flagellum-specific ATP synthase [K02412; EC 7.4.2.8]
  fliJ (UTI89_C2142): flagellar FliJ protein [K02413]
  fliK (UTI89_C2143): flagellar hook-length control protein [K02414]
  fliL (UTI89_C2144): flagellar assembly protein FliL [K02415]
  fliM (UTI89_C2145): flagellar motor switch protein FliM [K02416]
  fliN (UTI89_C2146): flagellar motor switch protein FliN [K02417]
  fliO (UTI89_C2147): flagellar assembly protein FliO [K02418]
  fliP (UTI89_C2148): flagellar assembly protein FliP [K02419]
  fliQ (UTI89_C2149): flagellar biosynthetic protein FliQ [K02420]
  fliR (UTI89_C2150): flagellar biosynthetic protein FliR [K02421]
  flhE (UTI89_C2081): flagellar protein FlhE precursor [K03516]
  fhiA (UTI89_C0269): FhiA protein [K02400]
  flhA (UTI89_C2082): flagellar biosynthesis protein FlhA [K02400]
  flhB (UTI89_C2083): flagellar biosynthetic protein FlhB [K02401]
  flgA (UTI89_C1197): flagellar biosynthesis; assembly of basal-body periplasmic P ring [K02386]
  flgB (UTI89_C1198): cell-proximal portion of basal-body rod FlgB [K02387]
  flgC (UTI89_C1199): flagellar biosynthesis, cell-proximal portion of basal-body rod [K02388]
  flgD (UTI89_C1200): flagellar hook formation protein FlgD [K02389]
  flgE (UTI89_C1201): flagellar biosynthesis, hook protein [K02390]
  flgF (UTI89_C1202): flagellar basal-body rod protein FlgF [K02391]
  flgG (UTI89_C1203): flagellar basal body rod protein FlgG [K02392]
  flgH (UTI89_C1204): flagellar basal body L-ring protein precursor [K02393]
  flgI (UTI89_C1205): flagella basal body P-ring-like protein [K02394]
  flgJ (UTI89_C1206): peptidoglycan hydrolase FlgJ [K02395]
  flgK (UTI89_C1207): hook-filament junction protein 1 [K02396]
  flgL (UTI89_C1208): flagellar hook-associated protein 3 [K02397]
  fliC (UTI89_C2124): flagellin [K02406]
  fliD (UTI89_C2125): flagellar hook-associated protein 2 [K02407]
  fliS (UTI89_C2126): flagellar protein FliS [K02422]
  fliT (UTI89_C2127): flagellar biosynthesis; repressor of class 3a and 3b operons (RflA activity) [K02423]
  motA (UTI89_C2093): chemotaxis MotA protein [K02556]
  mbhA (UTI89_C0270): putative motility protein MbhA [K02557]
  motB (UTI89_C2092): chemotaxis MotB protein [K02557]
  flgM (UTI89_C1196): anti-FliA (anti-sigma) factor; also known as RflB protein [K02398]
  flgN (UTI89_C1195): flagella synthesis protein FlgN [K02399]
  fliY (UTI89_C2121): cystine-binding periplasmic protein precursor [K02424]
  fliZ (UTI89_C2122): FliZ protein [K02425]
  rpoD (UTI89_C3505): RNA polymerase, sigma(70) factor; regulation of proteins induced at high temperatures [K03086]
  flhD (UTI89_C2095): flagellar transcriptional activator FlhD [K02403]
  flhC (UTI89_C2094): FlhC transcriptional regulator [K02402]
  rpoN (UTI89_C3638): RNA polymerase sigma-54 factor [K03092]
  fliA (UTI89_C2123): flagellar biosynthesis; alternative sigma factor 28; regulation of flagellar operons [K02405]
